One subsystem of SRR9206349.asm1 (Gibbons-Lab/2021_microbiome_course_data), a genome-scale metabolic model of an organism or community that the file does not name: 35 reactions and 17 genes.
The model file names no subsystems; reactions are grouped by the subsystem or pathway that their identifiers have in BiGG, VMH, KEGG or MetaCyc, so a group may be only a fragment of its pathway.

reaction | equation | compartment | EC | gene rule | PMID
D-alanine-D-alanine dipeptidase | D-Alanyl-D-alanine + H2O → 2 D-Alanine | cytosol | 3.4.13.22 | k141_157_78 | -
L-alanyl-gamma-glutamate epimerase | L-alanine-D-glutamate ⇌ L-alanine-L-glutamate | cytosol | 5.1.1.20 | - | -
L-alanyl-gamma-L-glutamate peptidase | L-alanine-L-glutamate + H2O → L-Alanine + L-Glutamate | cytosol | 3.4.13.18 | k141_145_244 or k141_49_41 | -
Murein D,D-endopeptidase (murein3px4p) (periplasm) | H2O + Two disacharide linked murein units, tripeptide crosslinked tetrapeptide (A2pm->D-ala) (middle of chain) → Two linked disacharide tetrapeptide and tripeptide murein units (uncrosslinked, middle of chain) | periplasm | - | k141_121_17 or k141_49_8 or k141_85_26 | -
Murein lytic transglycosylase (murein4p3p) (periplasm) | Two linked disacharide tetrapeptide and tripeptide murein units (uncrosslinked, middle of chain) → N-Acetyl-D-glucosamine(anhydrous)N-Acetylmuramyl-tripeptide + N-Acetyl-D-glucosamine(anhydrous)N-Acetylmuramyl-tetrapeptide | periplasm | - | k141_110_72 or k141_49_11 or k141_80_60 | -
N-Acetyl-D-glucosamine(anhydrous)N-Acetylmuramyl-tripeptide amidase (periplasm) | N-Acetyl-D-glucosamine(anhydrous)N-Acetylmuramyl-tripeptide + H2O → L-alanine-D-glutamate-meso-2,6-diaminoheptanedioate + N-Acetyl-D-glucosamine(anhydrous)N-Acetylmuramic acid | periplasm | - | k141_69_205 | -
GlcNAc-anhMurNAc transport in via proton symport (periplasm) | N-Acetyl-D-glucosamine(anhydrous)N-Acetylmuramic acid [periplasm] + H+ [periplasm] → N-Acetyl-D-glucosamine(anhydrous)N-Acetylmuramic acid [cytosol] + H+ [cytosol] | several | - | k141_157_5 | -
N-Acetyl-D-glucosamine(anhydrous)N-Acetylmuramyl beta -1,4-N-acetylglucosaminidase | N-Acetyl-D-glucosamine(anhydrous)N-Acetylmuramic acid + H2O → N-Acetyl-D-glucosamine + 1,6-anhydrous-N-Acetylmuramate | cytosol | - | k141_46_164 | -
N-acetylglucosamine kinase | N-Acetyl-D-glucosamine + ATP → N-Acetyl-D-glucosamine 6-phosphate + ADP + H+ | cytosol | 2.7.1.59 | k141_117_19 | -
1,6-anhydrous-N-Acetylmuramate kinase | 1,6-anhydrous-N-Acetylmuramate + ATP + H2O → N-acetylmuramate 6-phosphate + ADP + H+ | cytosol | - | - | -
GlcNAc-anhMurNAc tripeptide transport in via proton symport (periplasm) | N-Acetyl-D-glucosamine(anhydrous)N-Acetylmuramyl-tripeptide [periplasm] + H+ [periplasm] → N-Acetyl-D-glucosamine(anhydrous)N-Acetylmuramyl-tripeptide [cytosol] + H+ [cytosol] | several | - | k141_157_5 | -
N-Acetyl-D-glucosamine(anhydrous)N-Acetylmuramyl-tripeptide amidase | N-Acetyl-D-glucosamine(anhydrous)N-Acetylmuramyl-tripeptide + H2O → L-alanine-D-glutamate-meso-2,6-diaminoheptanedioate + N-Acetyl-D-glucosamine(anhydrous)N-Acetylmuramic acid | cytosol | - | k141_69_205 | -
UDP-N-acetylmuramate:L-alanyl-gamma-D-glutamyl-meso-diaminopimelate ligase | L-alanine-D-glutamate-meso-2,6-diaminoheptanedioate + ATP + UDP-N-acetylmuramate → ADP + H+ + Phosphate + UDP-N-acetylmuramoyl-L-alanyl-D-gamma-glutamyl-meso-2,6-diaminopimelate | cytosol | - | k141_46_56 | -
N-Acetyl-D-glucosamine(anhydrous)N-Acetylmuramyl-tripeptide beta -1,4-N-acetylglucosaminidase | N-Acetyl-D-glucosamine(anhydrous)N-Acetylmuramyl-tripeptide + H2O → N-Acetyl-D-glucosamine + 1,6-anhydrous-N-Acetylmuramyl-tripeptide | cytosol | - | k141_46_164 | -
Anhydrous-N-Acetylmuramyl-tripeptide amidase | 1,6-anhydrous-N-Acetylmuramyl-tripeptide + H2O → L-alanine-D-glutamate-meso-2,6-diaminoheptanedioate + 1,6-anhydrous-N-Acetylmuramate | cytosol | - | k141_69_205 | -
N-Acetyl-D-glucosamine(anhydrous)N-Acetylmuramyl-tetrapeptide amidase (periplasm) | N-Acetyl-D-glucosamine(anhydrous)N-Acetylmuramyl-tetrapeptide + H2O → L-alanine-D-glutamate-meso-2,6-diaminoheptanedioate-D-alanine + N-Acetyl-D-glucosamine(anhydrous)N-Acetylmuramic acid | periplasm | - | k141_69_205 | -
Tetrapeptide L,D-carboxypeptidase (periplasm) | L-alanine-D-glutamate-meso-2,6-diaminoheptanedioate-D-alanine + H2O → L-alanine-D-glutamate-meso-2,6-diaminoheptanedioate + D-Alanine | periplasm | - | k141_121_17 | -
N-Acetyl-D-glucosamine(anhydrous)N-Acetylmuramyl-tetrapeptide L,D-carboxypeptidase (periplasmic) | N-Acetyl-D-glucosamine(anhydrous)N-Acetylmuramyl-tetrapeptide + H2O → D-Alanine + N-Acetyl-D-glucosamine(anhydrous)N-Acetylmuramyl-tripeptide | periplasm | - | k141_121_17 | -
GlcNAc-anhMurNAc tetrapeptide transport in via proton symport (periplasm) | N-Acetyl-D-glucosamine(anhydrous)N-Acetylmuramyl-tetrapeptide [periplasm] + H+ [periplasm] → N-Acetyl-D-glucosamine(anhydrous)N-Acetylmuramyl-tetrapeptide [cytosol] + H+ [cytosol] | several | - | k141_157_5 | -
N-Acetyl-D-glucosamine(anhydrous)N-Acetylmuramyl-tetrapeptide amidase | N-Acetyl-D-glucosamine(anhydrous)N-Acetylmuramyl-tetrapeptide + H2O → L-alanine-D-glutamate-meso-2,6-diaminoheptanedioate-D-alanine + N-Acetyl-D-glucosamine(anhydrous)N-Acetylmuramic acid | cytosol | - | k141_69_205 | -
Tetrapeptide L,D-carboxypeptidase | L-alanine-D-glutamate-meso-2,6-diaminoheptanedioate-D-alanine + H2O → L-alanine-D-glutamate-meso-2,6-diaminoheptanedioate + D-Alanine | cytosol | - | k141_44_55 | -
UDP-N-acetylmuramate:L-alanyl-gamma-D-glutamyl-meso-diaminopimelate-D-alanine ligase | L-alanine-D-glutamate-meso-2,6-diaminoheptanedioate-D-alanine + ATP + UDP-N-acetylmuramate → ADP + H+ + Phosphate + UDP-N-acetylmuramoyl-L-alanyl-D-gamma-glutamyl-meso-2,6-diaminopimelate-D-alanine | cytosol | - | k141_46_56 | -
UDP-N-acetylmuramoyl-L-alanyl-D-gamma-glutamyl-meso-2,6-diaminopimelate-D-alanine L,D-carboxypeptidase | H2O + UDP-N-acetylmuramoyl-L-alanyl-D-gamma-glutamyl-meso-2,6-diaminopimelate-D-alanine → D-Alanine + UDP-N-acetylmuramoyl-L-alanyl-D-gamma-glutamyl-meso-2,6-diaminopimelate | cytosol | - | k141_44_55 | -
N-Acetyl-D-glucosamine(anhydrous)N-Acetylmuramyl-tetrapeptide L,D-carboxypeptidase | N-Acetyl-D-glucosamine(anhydrous)N-Acetylmuramyl-tetrapeptide + H2O → D-Alanine + N-Acetyl-D-glucosamine(anhydrous)N-Acetylmuramyl-tripeptide | cytosol | - | k141_44_55 | -
N-Acetyl-D-glucosamine(anhydrous)N-Acetylmuramyl-tetrapeptide beta -1,4-N-acetylglucosaminidase | N-Acetyl-D-glucosamine(anhydrous)N-Acetylmuramyl-tetrapeptide + H2O → N-Acetyl-D-glucosamine + 1,6-anhydrous-N-Acetylmuramyl-tetrapeptide | cytosol | - | k141_46_164 | -
Anhydrous-N-Acetylmuramyl-tetrapeptide amidase | 1,6-anhydrous-N-Acetylmuramyl-tetrapeptide + H2O → L-alanine-D-glutamate-meso-2,6-diaminoheptanedioate-D-alanine + 1,6-anhydrous-N-Acetylmuramate | cytosol | - | k141_69_205 | -
Anhydrous-N-Acetylmuramyl-tetrapeptide L,D-carboxypeptidase | 1,6-anhydrous-N-Acetylmuramyl-tetrapeptide + H2O → D-Alanine + 1,6-anhydrous-N-Acetylmuramyl-tripeptide | cytosol | - | k141_44_55 | -
Murein D,D-endopeptidase (murein5px4p) (periplasm) | H2O + Two disacharide linked murein units, pentapeptide crosslinked tetrapeptide (A2pm->D-ala) (middle of chain) → Two linked disacharide pentapeptide and tetrapeptide murein units (uncrosslinked, middle of chain) | periplasm | - | k141_121_17 or k141_49_8 or k141_85_26 | -
Murein D,D-endopeptidase (murein4px4px4p) (periplasm) | H2O + Three disacharide linked murein units (tetrapeptide crosslinked tetrapeptide (A2pm->D-ala) & tetrapeptide corsslinked tetrapeptide (A2pm->D-ala)) (middle of chain) → Three disacharide linked murein units (tetrapeptide crosslinked tetrapeptide (A2pm->D-ala), one uncrosslinked tetrapaptide) (middle of chain) | periplasm | - | k141_121_17 or k141_49_8 or k141_85_26 | -
Murein lytic transglycosylase (murein4px4p4p) (periplasm) | Three disacharide linked murein units (tetrapeptide crosslinked tetrapeptide (A2pm->D-ala), one uncrosslinked tetrapaptide) (middle of chain) → N-Acetyl-D-glucosamine(anhydrous)N-Acetylmuramyl-tetrapeptide + Two disacharide linked murein units, tetrapeptide corsslinked tetrapeptide (A2pm->D-ala) (middle of chain) | periplasm | - | k141_110_72 or k141_49_11 or k141_80_60 | -
Murein D,D-endopeptidase (murein4px4p) (periplasm) | H2O + Two disacharide linked murein units, tetrapeptide corsslinked tetrapeptide (A2pm->D-ala) (middle of chain) → Two linked disacharide tetrapeptide murein units (uncrosslinked, middle of chain) | periplasm | - | k141_121_17 or k141_49_8 or k141_85_26 | -
Murein lytic transglycosylase (murein4p4p) (periplasm) | Two linked disacharide tetrapeptide murein units (uncrosslinked, middle of chain) → 2 N-Acetyl-D-glucosamine(anhydrous)N-Acetylmuramyl-tetrapeptide | periplasm | - | k141_110_72 or k141_49_11 or k141_80_60 | -
Murein L,D-endopeptidase (murein3px3p) (periplasm) | H2O + Two disacharide linked murein units, tripeptide crosslinked tripeptide (A2pm->A2pm) (middle of chain) → Two linked disacharide tripeptide murein units (uncrosslinked, middle of chain) | periplasm | - | k141_157_239 or k141_49_8 or k141_83_13 | -
Murein lytic transglycosylase (murein3p3p) (periplasm) | Two linked disacharide tripeptide murein units (uncrosslinked, middle of chain) → 2 N-Acetyl-D-glucosamine(anhydrous)N-Acetylmuramyl-tripeptide | periplasm | - | k141_110_72 or k141_49_11 or k141_80_60 | -
Murein L,D-endopeptidase (murein5px3p) (periplasm) | H2O + Two disacharide linked murein units, pentapeptide corsslinked tripeptide (A2pm->A2pm) (middle of chain) → Two linked disacharide pentapeptide and tripeptide murein units (uncrosslinked, middle of chain) | periplasm | - | k141_157_239 or k141_49_8 or k141_83_13 | -

Genes: k141_44_55, k141_121_17, k141_117_19, k141_69_205, k141_46_164, k141_157_5, k141_157_78, k141_145_244, k141_49_41, k141_49_8, k141_85_26, k141_157_239, k141_83_13, k141_110_72, k141_49_11, k141_80_60, k141_46_56

Subsystem: Murein Recycling